One subsystem of Model Exported from COBRA Toolbox (hongzhonglu/yeast_GEM_multi_omics_analysis), a genome-scale metabolic model of Saccharomyces cerevisiae S288C: 8 reactions and 13 genes.

reaction | equation | compartment | EC | gene rule | PMID
2-aminoadipate transaminase | 2-oxoadipic acid + L-glutamate <-> 2-oxoglutarate + L-2-aminoadipate | cytoplasm | - | YER152C or ARO8 [YGL202W] or BNA3 [YJL060W] | -
L-aminoadipate-semialdehyde dehydrogenase (NADPH) | ATP + H+ + L-2-aminoadipate + NADPH -> AMP + diphosphate + L-allysine + NADP(+) | cytoplasm | - | LYS2 [YBR115C] and LYS5 [YGL154C] | -
saccharopine dehydrogenase (NADP, L-glutamate forming) | H+ + L-allysine + L-glutamate + NADPH -> H2O + L-saccharopine + NADP(+) | cytoplasm | - | LYS9 [YNR050C] | -
saccharopine dehydrogenase (NAD, L-lysine forming) | H2O + L-saccharopine + NAD -> 2-oxoglutarate + H+ + L-lysine + NADH | cytoplasm | - | LYS1 [YIR034C] | -
2-methylcitrate dehydratase | homocitrate <-> but-1-ene-1,2,4-tricarboxylic acid + H2O | cytoplasm | - | LYS4 [YDR234W] | -
homoacontinate hydratase | but-1-ene-1,2,4-tricarboxylic acid + H2O <-> homoisocitrate | cytoplasm | - | ACO2 [YJL200C] or LYS4 [YDR234W] | -
homoisocitrate dehydrogenase | homoisocitrate + NAD -> 2-oxoadipic acid + CO2 + NADH | cytoplasm | - | LYS12 [YIL094C] | -
S-Adenosyl-L-methionine:histone-L-lysine N6-methyltransferase | S-adenosyl-L-methionine + L-lysine-[histone] <-> H+ + S-adenosyl-L-homocysteine + N6-methyl-L-lysine-[histone] | cytoplasm | - | SET1 [YHR119W] or DOT1 [YDR440W] or SET2 [YJL168C] | -

Subsystem: Lysine metabolism